Model Exported from COBRA Toolbox (emilpaulitz/PCM): MetaCyc:UDP-alpha-D-glucose biosynthesis
Organism: an organism or community that the file does not name
6 reactions and 2 genes.

reaction | equation | compartment | EC | gene rule | PMID
PGM_h: Phosphoglucomutase | beta-D-glucose 6-phosphate + 0.0395819 prot_G01431 => Glucose 1-phosphate | chloroplast | 5.4.2.2 | ATBay_0_5G50540 | -
PGM_h_REV: Phosphoglucomutase (reversible) | Glucose 1-phosphate + 0.116693 prot_G01431 => beta-D-glucose 6-phosphate | chloroplast | 5.4.2.2 | ATBay_0_5G50540 | -
R08639: alpha-D-glucose 1,6-phosphomutase | 2 H+, proton + Glucose 1-phosphate + 0.116693 prot_G01431 => D-Glucose 6-phosphate | chloroplast | 5.4.2.2 | ATBay_0_5G50540 | -
R08639_REV: alpha-D-glucose 1,6-phosphomutase (reversible) | D-Glucose 6-phosphate + 0.0395819 prot_G01431 => 2 H+, proton + Glucose 1-phosphate | chloroplast | 5.4.2.2 | ATBay_0_5G50540 | -
UGPase_h: UDPG pyrophosphorylase | Uridine triphosphate + H+, proton + Glucose 1-phosphate + 0.0364934 prot_G00934 => Diphosphate, Pyrophosphate + UDP-Glucose | chloroplast | 2.7.7.9 | ATBay_0_3G51810 | -
UGPase_h_REV: UDPG pyrophosphorylase (reversible) | Diphosphate, Pyrophosphate + UDP-Glucose + 0.0364934 prot_G00934 => Uridine triphosphate + H+, proton + Glucose 1-phosphate | chloroplast | 2.7.7.9 | ATBay_0_3G51810 | -